CoA Biosynthesis in Homo sapiens
Subsystem of RECON1 (zakandrewking/Theseus), a genome-scale metabolic model of Homo sapiens. It holds 6 reactions and 7 genes.

1. pantothenate kinase (PNTK), EC 2.7.1.33
   ATP + (R)-Pantothenate -> D-4'-Phosphopantothenate + ADP + H+  (cytosol)
   Genes: PANK2 or PANK2 or PANK2 or PANK2 or PANK4 or PANK3 or PANK1 or PANK1 or PANK1

2. phosphopantothenate-cysteine ligase (PPNCL3), EC 6.3.2, 6.3.2.5
   D-4'-Phosphopantothenate + ATP + L-Cysteine -> N-((R)-4-Phosphopantothenoyl)-L-cysteine + AMP + H+ + Diphosphate  (cytosol)
   Genes: PPCS

3. phosphopantothenoylcysteine decarboxylase (PPCDC), EC 4.1.1.36
   N-((R)-4-Phosphopantothenoyl)-L-cysteine + H+ -> CO2 + Pantetheine 4'-phosphate  (cytosol)
   Genes: PPCDC

4. pantetheine-phosphate adenylyltransferase (PTPAT)
   ATP + H+ + Pantetheine 4'-phosphate <-> Dephospho-CoA + Diphosphate  (cytosol)
   Genes: COASY

5. dephospho-CoA kinase (DPCOAK), EC 2.7.1.24
   ATP + Dephospho-CoA -> ADP + CoA + H+  (cytosol)
   Genes: COASY

6. pantothenate kinase (mitochondrial) (PNTKm), EC 2.7.1.33
   ATP + (R)-Pantothenate -> D-4'-Phosphopantothenate + ADP + H+  (mitochondrion)
   Genes: PANK2